One subsystem of ecoli_k12_genome (kshitijtandon/fisabio-gapseq-workshop), a genome-scale metabolic model of an organism or community that the file does not name: 12 reactions and 4 genes.

1. sn-Glycero-3-phosphocholine glycerophosphohydrolase, EC 3.1.4.46
   H2O + Glycerophosphocholine => H+ + Choline + Glycerol-3-phosphate  (cytosol)
   Genes: NP_416742.1

2. glycerol-3-phosphate dehydrogenase (menaquinone 7), EC 1.1.5.3
   Glycerol-3-phosphate + Menaquinone 7 => Glycerone-phosphate + mql7  (cytosol)
   Genes: NP_416744.1 and NP_416745.1 and NP_416746.1

3. sn-glycerol 3-phosphate:ubiquinone-8 oxidoreductase, EC 1.1.5.3
   Glycerol-3-phosphate + Ubiquinone-8 => Glycerone-phosphate + Ubiquinol-8  (cytosol)
   Genes: NP_416744.1 and NP_416745.1 and NP_416746.1

4. glycerol-3-phosphate dehydrogenase (menaquinone-8), EC 1.1.5.3
   Glycerol-3-phosphate + Menaquinone 8 => Glycerone-phosphate + Menaquinol 8  (cytosol)
   Genes: NP_416744.1 and NP_416745.1 and NP_416746.1

5. anaerobic glycerol-3-phosphate dehydrogenase, EC 1.1.5.3
   Glycerol-3-phosphate + 2-Demethylmenaquinone 8 => Glycerone-phosphate + 2-Demethylmenaquinol 8  (cytosol)
   Genes: NP_416744.1 and NP_416745.1 and NP_416746.1

6. glycerol-3-phosphate dehydrogenase (methylmenaquinone 7), EC 1.1.5.3
   Glycerol-3-phosphate + methylmenaquinone 7 => Glycerone-phosphate + methymenaquinol 7  (cytosol)
   Genes: NP_416744.1 and NP_416745.1 and NP_416746.1

7. sn-glycerol 3-phosphate:ubiquinone oxidoreductase, EC 1.1.5.3
   Glycerol-3-phosphate + Q => Glycerone-phosphate + QH2  (cytosol)
   Genes: NP_416744.1 and NP_416745.1 and NP_416746.1

8. sn-glycerol 3-phosphate:quinone oxidoreductase, EC 1.1.5.3
   Glycerol-3-phosphate + Chinone => Glycerone-phosphate + Quinol  (cytosol)
   Genes: NP_416744.1 and NP_416745.1 and NP_416746.1

9. 1-(sn-glycero-3-phospho)-1D-myo-inositol glycerophosphohydrolase, EC 3.1.4.46
   H2O + sn-glycero-3-Phospho-1-inositol => H+ + Glycerol-3-phosphate + L-Inositol  (cytosol)
   Genes: NP_416742.1

10. sn-Glycero-3-phosphoethanolamine glycerophosphohydrolase, EC 3.1.4.46
   H2O + Glycerophosphoethanolamine => H+ + Aminoethanol + Glycerol-3-phosphate  (cytosol)
   Genes: NP_416742.1

11. Glycerophosphodiester phosphodiesterase (Glycerophosphoserine), EC 3.1.4.46
   H2O + Glycerophosphoserine => H+ + L-Serine + Glycerol-3-phosphate  (cytosol)
   Genes: NP_416742.1

12. Glycerophosphodiester phosphodiesterase (Glycerophosphoglycerol), EC 3.1.4.46
   H2O + Glycerophosphoglycerol => H+ + Glycerol-3-phosphate + Glycerol  (cytosol)
   Genes: NP_416742.1

Genes: NP_416742.1, NP_416744.1, NP_416745.1, NP_416746.1

Subsystem: glycerophosphodiester degradation